Alanine and aspartate metabolism in Lactobacillus equicursoris DSM 19284
Subsystem of AGORA2 Lactobacillus equicursoris DSM 19284, a genome-scale metabolic model of Lactobacillus equicursoris DSM 19284, version 2.01. It holds 8 reactions and 8 genes.
Reactions are grouped by the subsystem they have in other AGORA2 strains.

- L-alanine ⇌ D-alanine in the cytoplasm. Alanine Racemase (EC 5.1.1.1), encoded by BN147_RS07785.
- 2 D-alanine + ATP → ADP + D-Alanyl-D-alanine + proton + hydrogenphosphate in the cytoplasm. D-alanine--D-alanine ligase (EC 6.3.2.4), no gene assigned.
- L-aspartate + ATP + L-citrulline → AMP + N(omega)-(L-Arginino)succinate + proton + Diphosphate in the cytoplasm. Argininosuccinate Synthase (EC 6.3.4.5), encoded by BN147_RS04535.
- N(omega)-(L-Arginino)succinate ⇌ L-arginine + Fumarate in the cytoplasm. Argininosuccinate Lyase (EC 4.3.2.1), encoded by BN147_RS04530.
- L-aspartate + ATP + L-glutamine + Water → AMP + L-asparagine + L-glutamate + proton + Diphosphate in the cytoplasm. Asparagine Synthase (Glutamine-Hydrolysing) (EC 6.3.5.4), encoded by BN147_RS09465.
- 2-Oxoglutarate + L-aspartate ⇌ L-glutamate + Oxaloacetate in the cytoplasm. Aspartate Transaminase (EC 2.6.1.1), encoded by BN147_RS04810.
- L-aspartate + ATP + Ammonium → AMP + L-asparagine + proton + Diphosphate in the cytoplasm. asparagine synthetase (EC 6.3.1.1), encoded by BN147_RS08560 or BN147_RS08565.
- L-aspartate → Fumarate + Ammonium in the cytoplasm. L-aspartase (EC 4.3.1.1), encoded by BN147_RS09060.